Membrane Lipid Metabolism in an organism or community that the file does not name
Subsystem of 15070 (SBRG/Pseudomonas_putida_GEMs), a genome-scale metabolic model of an organism or community that the file does not name. It holds 38 reactions and 23 genes.
The model file names no subsystems; reactions are grouped by the subsystem or pathway that their identifiers have in BiGG, VMH, KEGG or MetaCyc, so a group may be only a fragment of its pathway.

reaction | equation | compartment | EC | gene rule | PMID
acyl CoA dehydrogenase butanoyl CoA | Butanoyl-CoA + FAD ⇌ Crotonoyl-CoA + FADH2 | cytosol | 1.3.99.2 | PP_1893 or PP_2216 | -
3 hydroxyacyl CoA dehydratase 3 hydroxybutanoyl CoA | (S)-3-Hydroxybutanoyl-CoA ⇌ Crotonoyl-CoA + H2O | cytosol | 4.2.1.17 | PP_2217 or PP_2136 | -
acyl CoA dehydrogenase hexanoyl CoA | FAD + Hexanoyl-CoA (n-C6:0CoA) ⇌ FADH2 + Trans-Hex-2-enoyl-CoA | cytosol | 1.3.99.3 | PP_2216 or PP_1893 | -
3 hydroxyacyl CoA dehydratase 3 hydroxyhexanoyl CoA | (S)-3-Hydroxyhexanoyl-CoA ⇌ H2O + Trans-Hex-2-enoyl-CoA | cytosol | 4.2.1.17 | PP_2217 or PP_2136 | -
acyl CoA dehydrogenase octanoyl CoA | FAD + Octanoyl-CoA (n-C8:0CoA) ⇌ FADH2 + Trans-Oct-2-enoyl-CoA | cytosol | 1.3.99.3 | PP_1893 | -
3 hydroxyacyl CoA dehydratase 3 hydroxyoctanoyl CoA | (S)-3-Hydroxyoctanoyl-CoA ⇌ H2O + Trans-Oct-2-enoyl-CoA | cytosol | 4.2.1.17 | PP_2136 or PP_2217 | -
acyl CoA dehydrogenase decanoyl CoA | Decanoyl-CoA (n-C10:0CoA) + FAD ⇌ Trans-Dec-2-enoyl-CoA + FADH2 | cytosol | 1.3.99.3 | PP_1893 or PP_2437 | -
3 hydroxyacyl CoA dehydratase 3 hydroxydecanoyl CoA | (S)-3-Hydroxydecanoyl-CoA ⇌ Trans-Dec-2-enoyl-CoA + H2O | cytosol | 4.2.1.17 | PP_2136 or PP_2217 | -
acyl CoA dehydrogenase dodecanoyl CoA | Dodecanoyl-CoA (n-C12:0CoA) + FAD ⇌ Trans-Dodec-2-enoyl-CoA + FADH2 | cytosol | 1.3.99.3 | PP_1893 or PP_2437 | -
3 hydroxyacyl CoA dehydratase 3 hydroxydodecanoyl CoA | (S)-3-Hydroxydodecanoyl-CoA ⇌ Trans-Dodec-2-enoyl-CoA + H2O | cytosol | 4.2.1.17 | PP_2217 or PP_2136 | -
acyl CoA dehydrogenase tetradecanoyl CoA | FAD + Tetradecanoyl-CoA (n-C14:0CoA) ⇌ FADH2 + Trans-Tetradec-2-enoyl-CoA | cytosol | 1.3.99.3 | PP_1893 or PP_2437 | -
3 hydroxyacyl CoA dehydratase 3 hydroxytetradecanoyl CoA | (S)-3-Hydroxytetradecanoyl-CoA ⇌ H2O + Trans-Tetradec-2-enoyl-CoA | cytosol | 4.2.1.17 | PP_2217 or PP_2136 | -
acyl CoA dehydrogenase octadecanoyl CoA | FAD + Stearoyl-CoA (n-C18:0CoA) ⇌ FADH2 + Trans-Octadec-2-enoyl-CoA | cytosol | 1.3.99.3 | PP_1893 or PP_0368 | -
3 hydroxyacyl CoA dehydratase 3 hydroxyoctadecanoyl CoA | (S)-3-Hydroxyoctadecanoyl-CoA ⇌ H2O + Trans-Octadec-2-enoyl-CoA | cytosol | 4.2.1.17 | PP_2136 or PP_2217 | -
3 hydroxyacyl CoA dehydratase 3 hydroxyhexadecanoyl CoA | (S)-3-Hydroxyhexadecanoyl-CoA ⇌ H2O + Trans-Hexadec-2-enoyl-CoA | cytosol | 4.2.1.17 | PP_2217 or PP_2136 | -
acyl CoA dehydrogenase hexadecanoyl CoA | FAD + Palmitoyl-CoA (n-C16:0CoA) ⇌ FADH2 + Trans-Hexadec-2-enoyl-CoA | cytosol | 1.3.99.3 | PP_1893 or PP_0368 | -
3 hydroxyacyl CoA dehydrogenase 3 oxohexanoyl CoA | (S)-3-Hydroxyhexanoyl-CoA + NAD+ → 3-Oxohexanoyl-CoA + H+ + NADH | cytosol | 1.1.1.35 | PP_2136 or PP_2214 | -
3 hydroxyacyl CoA dehydrogenase 3 oxooctanoyl CoA | (S)-3-Hydroxyoctanoyl-CoA + NAD+ → 3-Oxooctanoyl-CoA + H+ + NADH | cytosol | 1.1.1.35 | PP_2136 or PP_2214 | -
3 hydroxyacyl CoA dehydrogenase 3 oxodecanoyl CoA | (S)-3-Hydroxydecanoyl-CoA + NAD+ → 3-Oxodecanoyl-CoA + H+ + NADH | cytosol | 1.1.1.35 | PP_2136 or PP_2214 | -
3 hydroxyacyl CoA dehydrogenase 3 oxododecanoyl CoA | (S)-3-Hydroxydodecanoyl-CoA + NAD+ → 3-Oxododecanoyl-CoA + H+ + NADH | cytosol | 1.1.1.35 | PP_2136 or PP_2214 | -
3 hydroxyacyl CoA dehydrogenase 3 oxotetradecanoyl CoA | (S)-3-Hydroxytetradecanoyl-CoA + NAD+ → 3-Oxotetradecanoyl-CoA + H+ + NADH | cytosol | 1.1.1.35 | PP_2136 or PP_2214 | -
3 hydroxyacyl CoA dehydrogenase 3 oxohexadecanoyl CoA | (S)-3-Hydroxyhexadecanoyl-CoA + NAD+ → 3-Oxohexadecanoyl-CoA + H+ + NADH | cytosol | 1.1.1.35 | PP_2136 or PP_2214 | -
3 hydroxyacyl CoA dehydrogenase 3 oxooctadecanoyl CoA | (S)-3-Hydroxyoctadecanoyl-CoA + NAD+ → 3-Oxooctadecanoyl-CoA + H+ + NADH | cytosol | 1.1.1.35 | PP_2136 or PP_2217 | -
3 ketoacyl CoA thiolase | 3-Oxooctadecanoyl-CoA + CoA → Acetyl-CoA + Palmitoyl-CoA (n-C16:0CoA) | cytosol | 2.3.1.16 | PP_2137 or PP_2215 | -
acetyl CoA C acetyltransferase | 2 Acetyl-CoA ⇌ Acetoacetyl-CoA + CoA | cytosol | 2.3.1.9 | PP_4636 or PP_3754 | -
3 ketoacyl CoA thiolase | Acetoacetyl-CoA + CoA → 2 Acetyl-CoA | cytosol | 2.3.1.16 | PP_2137 or PP_2215 | -
acetyl CoA carboxylase | Acetyl-CoA + ATP + Bicarbonate → ADP + H+ + Malonyl CoA + Phosphate | cytosol | 6.4.1.2 | PP_1607 and PP_0559 and PP_0558 and PP_1996 | -
Malonyl CoA ACP transacylase | Acyl carrier protein + Malonyl CoA ⇌ CoA + Malonyl-[acyl-carrier protein] | cytosol | 2.3.1.39 | PP_1915 and PP_1913 | -
beta ketoacyl ACP synthase | Acetyl-ACP + H+ + Malonyl-[acyl-carrier protein] → Acyl carrier protein + Acetoacetyl-ACP + CO2 | cytosol | 2.3.1.41 | PP_4175 | -
Acetyl CoA ACP transacylase | Acyl carrier protein + Acetyl-CoA ⇌ Acetyl-ACP + CoA | cytosol | 2.3.1.38 | PP_1915 and PP_4175 | -
beta ketoacyl ACP synthase 2 | Acetyl-CoA + H+ + Malonyl-[acyl-carrier protein] → Acetoacetyl-ACP + CO2 + CoA | cytosol | 2.3.1.180 | PP_4379 or PP_4545 | -
Malonyl ACP decarboxylase | H+ + Malonyl-[acyl-carrier protein] → Acetyl-ACP + CO2 | cytosol | 2.3.1, 4.1.1.87 | PP_4175 | -
3-hydroxyacyl-CoA dehydrogenase (acetoacetyl-CoA) | Acetoacetyl-CoA + H+ + NADH ⇌ (S)-3-Hydroxybutanoyl-CoA + NAD+ | cytosol | 1.1.1.35 | fadB or fadJ | -
3 hydroxyacyl CoA dehydrogenase acetoacetyl CoA | (S)-3-Hydroxybutanoyl-CoA + NAD+ → Acetoacetyl-CoA + H+ + NADH | cytosol | 1.1.1.35 | PP_2136 or PP_2214 or PP_3755 | -
hexadecenoyl coa cis trans isomerization | Hexadecenoyl-CoA (n-C16:1CoA) → Trans-Hexadec-2-enoyl-CoA | cytosol | 5.3.3.8 | PP_2136 | -
Octadecenoyl coa cis trans isomerization | Octadecenoyl-CoA (n-C18:1CoA) → Trans-Octadec-2-enoyl-CoA | cytosol | 5.3.3.8 | PP_2136 | -
tetradecenoyl coa cis trans isomerization | Tetradecenoyl-CoA (n-C14:1CoA) → Trans-Tetradec-2-enoyl-CoA | cytosol | 5.3.3.8 | PP_2136 | -
3 hydroxyacyl CoA dehydratase 3 hydroxypentanoyl CoA | 3-Hydroxypentoyl-CoA ⇌ H2O + Pent-2-enoyl-CoA | cytosol | 4.2.1.17 | PP_2136 or PP_2217 | -

Genes: PP_4636, PP_3754, PP_1607, PP_0559, PP_0558, PP_1996, PP_1893, PP_2216, PP_2437, PP_0368, PP_1915, PP_4175, PP_2217, PP_2136, PP_2214, PP_3755, PP_4379, PP_4545, PP_2137, PP_2215, PP_1913, fadB, fadJ